One subsystem of AGORA2 Staphylococcus sciuri subsp sciuri Z8, a genome-scale metabolic model of Staphylococcus sciuri subsp sciuri Z8, version 2.01: 10 reactions and 4 genes.

- ATP + Cobinamide + H+ ⇌ Adenosyl cobinamide + triphosphate(5-) in the cytosol. Cobinamide adenyltransferase (EC 2.5.1.17), no gene assigned.
- Adenosyl cobinamide + ATP → Adenosyl cobinamide phosphate + ADP + H+ in the cytosol. Adenosyl cobinamide kinase (EC 2.7.1.156), no gene assigned.
- Adenosyl cobinamide phosphate + GTP + H+ → Adenosine-GDP-cobinamide + Diphosphate in the cytosol. Adenosyl cobinamide phosphate guanyltransferase (EC 2.7.1.156), no gene assigned.
- Adenosine-GDP-cobinamide + N1-(alpha-D-ribosyl)-5,6-dimethylbenzimidazole → Adenosylcobalamin + GMP + H+ in the cytosol. Adenosylcobalamin 5-phosphate synthase (EC 3.1.3.73), no gene assigned.
- cobalt-precorrin 5 + H2O → Acetaldehyde + Cobalt-precorrin-5b + H+ in the cytosol. Precorrin-5 C1-methyltransferase, step 1, encoded by g.244081.CDS.2357.
- N1-(5-Phospho-alpha-D-ribosyl)-5,6-dimethylbenzimidazole + H2O → phosphate + N1-(alpha-D-ribosyl)-5,6-dimethylbenzimidazole in the cytosol. alpha-ribazole 5-phosphate phosphatase (EC 3.1.3.-), no gene assigned.
- S-Adenosyl-L-methionine + Uroporphyrinogen III ⇌ S-Adenosyl-L-homocysteine + H+ + Precorrin 1 in the cytosol. S adenosyl L methionine uroporphyrinogen III C methyltransferase, encoded by g.244081.CDS.2126.
- S-Adenosyl-L-methionine + Precorrin 1 ⇌ S-Adenosyl-L-homocysteine + dihydrosirohydrochlorin in the cytosol. S adenosyl L methionine precorrin 1 C methyltransferase, encoded by g.244081.CDS.2126.
- dihydrosirohydrochlorin + NAD+ → H+ + NADH + sirohydrochlorin in the cytosol. sirohydrochlorin dehydrogenase (NAD) (EC 1.3.1.76, 2.1.1.107), no gene assigned.
- Fe2+ + sirohydrochlorin → 3 H+ + Siroheme in the cytosol. sirohydrochlorin ferrochelatase (EC 2.1.1.107, 1.3.1.76, 4.99.1.4), encoded by g.244081.CDS.2377 or g.244081.CDS.2064.

Genes: g.244081.CDS.2357, g.244081.CDS.2126, g.244081.CDS.2377, g.244081.CDS.2064

Subsystem: Vitamin B12 metabolism